The Consensus Genome-Scale Metabolic Model of Yeast (hongzhonglu/digital_cell_course): Pentose and glucuronate interconversions
Organism: Saccharomyces cerevisiae S288C
6 reactions and 2 genes.

1. arabinose reductase, EC 1.1.1.-, 1.1.1.21
   H+ + L-arabinose + NADPH -> L-arabinitol + NADP(+)  (cytoplasm)
   Genes: GRE3

2. L-arabinitol:NAD+ 4-oxidoreductase (L-xylulose-forming), EC 1.1.1.12
   L-arabinitol + NAD -> H+ + NADH + L-xylulose  (cytoplasm)
   Note: added after the Biolog update (PR #149); rhea:16381;D-arabinose_C Source | MetaNetX ID curated (PR #220)

3. Xylitol:NADP+ 4-oxidoreductase (L-xylulose-forming), EC 1.1.1.10
   H+ + NADPH + L-xylulose <-> NADP(+) + xylitol  (cytoplasm)
   Note: added after the Biolog update (PR #149); rhea:17025;D-arabinose_C Source

4. xylose reductase, EC 1.1.1.-, 1.1.1.21
   D-xylose + H+ + NADPH -> NADP(+) + xylitol  (cytoplasm)
   Genes: GRE3

5. D-arabinitol:NAT 4-oxidoreductase, EC 1.1.1.11
   NAD + D-arabinitol -> D-xylulose + H+ + NADH  (cytoplasm)
   Note: added after the Biolog update (PR #149); rhea:17921;D-arabinose_C Source

6. xylulokinase, EC 2.7.1.17
   ATP + D-xylulose -> ADP + D-xylulose 5-phosphate + H+  (cytoplasm)
   Genes: XKS1